Pathway: Carbon metabolism - Pseudoalteromonas maricaloris DSM 15914
KEGG pathway pmaz01200
Organism: Pseudoalteromonas maricaloris DSM 15914 (Prokaryotes > Bacteria > other Gammaproteobacteria > Pseudoalteromonas)
Projected from a reference pathway through KEGG orthologs, so not all of it need apply to this organism.
Class: Pathway map

[Pentose phosphate pathway (Pentose phosphate cycle) (module M00004, complete in this genome)]
(1) beta-D-Glucose 6-phosphate => D-Glucono-1,5-lactone 6-phosphate. beta-D-Glucose 6-phosphate + NADP+ <=> D-Glucono-1,5-lactone 6-phosphate + NADPH + H+ (R02736, EC 1.1.1.363, 1.1.1.49). Catalysed by glucose-6-phosphate 1-dehydrogenase: zwf (R5H13_07330). Alternatively: beta-D-Glucose 6-phosphate + NAD+ <=> D-Glucono-1,5-lactone 6-phosphate + NADH + H+ (R10907, EC 1.1.1.363). Catalysed by glucose-6-phosphate 1-dehydrogenase: zwf.
(2) D-Glucono-1,5-lactone 6-phosphate => 6-Phospho-D-gluconate. D-Glucono-1,5-lactone 6-phosphate + H2O <=> 6-Phospho-D-gluconate (R02035, EC 3.1.1.31). Catalysed by 6-phosphogluconolactonase: pgl (R5H13_07335).
(3) 6-Phospho-D-gluconate => D-Ribulose 5-phosphate. 6-Phospho-D-gluconate + NADP+ <=> D-Ribulose 5-phosphate + CO2 + NADPH + H+ (R01528, EC 1.1.1.44). Catalysed by 6-phosphogluconate dehydrogenase: gndA (R5H13_08895). Alternatively: 6-Phospho-D-gluconate + NAD+ <=> D-Ribulose 5-phosphate + CO2 + NADH + H+ (R10221, EC 1.1.1.343). Catalysed by 6-phosphogluconate dehydrogenase: gndA.
(4) D-Ribulose 5-phosphate <=> D-Xylulose 5-phosphate (R01529, EC 5.1.3.1). Catalysed by ribulose-phosphate 3-epimerase: rpe (R5H13_01835).
(5) From the product of step 3: D-Ribulose 5-phosphate <=> D-Ribose 5-phosphate. D-Ribose 5-phosphate <=> D-Ribulose 5-phosphate (R01056, EC 5.3.1.6). Catalysed by ribose 5-phosphate isomerase A: rpiA (R5H13_14460).
(6) D-Ribose 5-phosphate + D-Xylulose 5-phosphate <=> Sedoheptulose 7-phosphate + D-Glyceraldehyde 3-phosphate. Sedoheptulose 7-phosphate + D-Glyceraldehyde 3-phosphate <=> D-Ribose 5-phosphate + D-Xylulose 5-phosphate (R01641, EC 2.2.1.1). Catalysed by transketolase: R5H13_13320, R5H13_13325, tkt (R5H13_15010).
(7) Sedoheptulose 7-phosphate + D-Glyceraldehyde 3-phosphate <=> D-Erythrose 4-phosphate + D-Fructose 6-phosphate (R08575, EC 2.2.1.2). Catalysed by transaldolase: tal (R5H13_14255).
(8) D-Erythrose 4-phosphate + D-Xylulose 5-phosphate <=> D-Fructose 6-phosphate + D-Glyceraldehyde 3-phosphate. D-Fructose 6-phosphate + D-Glyceraldehyde 3-phosphate <=> D-Erythrose 4-phosphate + D-Xylulose 5-phosphate (R01067, EC 2.2.1.1). Catalysed by transketolase: R5H13_13320, R5H13_13325, tkt.
(9) D-Fructose 6-phosphate <=> alpha-D-Glucose 6-phosphate. alpha-D-Glucose 6-phosphate <=> D-Fructose 6-phosphate (R13199, EC 5.3.1.9). Catalysed by glucose-6-phosphate isomerase: pgi (R5H13_07325).
(10) alpha-D-Glucose 6-phosphate <=> beta-D-Glucose 6-phosphate (R02739, EC 5.3.1.9). Catalysed by glucose-6-phosphate isomerase: pgi.

[Glycolysis (Embden-Meyerhof pathway), glucose => pyruvate (module M00001, complete in this genome)]
(1) alpha-D-Glucose => alpha-D-Glucose 6-phosphate. ATP + alpha-D-Glucose <=> ADP + alpha-D-Glucose 6-phosphate (R01786, EC 2.7.1.2). Catalysed by glucokinase: glk (R5H13_07700); glucokinase: R5H13_18875.
(2) alpha-D-Glucose 6-phosphate <=> D-Fructose 6-phosphate. Reaction R13199 (pgi), as in step 9 of module M00004.
(3) D-Fructose 6-phosphate => D-Fructose 1,6-bisphosphate. ATP + D-Fructose 6-phosphate <=> ADP + D-Fructose 1,6-bisphosphate (R00756, EC 2.7.1.11). Catalysed by 6-phosphofructokinase 1: R5H13_14930.
(4) D-Fructose 1,6-bisphosphate <=> Glycerone phosphate + D-Glyceraldehyde 3-phosphate (R01068, EC 4.1.2.13). Catalysed by fructose-bisphosphate aldolase, class II: fba (R5H13_15775).
(5) Glycerone phosphate <=> D-Glyceraldehyde 3-phosphate. D-Glyceraldehyde 3-phosphate <=> Glycerone phosphate (R01015, EC 5.3.1.1). Catalysed by triosephosphate isomerase (TIM): tpiA (R5H13_11290).
(6) D-Glyceraldehyde 3-phosphate <=> 3-Phospho-D-glyceroyl phosphate. D-Glyceraldehyde 3-phosphate + Orthophosphate + NAD+ <=> 3-Phospho-D-glyceroyl phosphate + NADH + H+ (R01061, EC 1.2.1.12). Catalysed by glyceraldehyde 3-phosphate dehydrogenase (phosphorylating): gap (R5H13_07720), R5H13_07915.
(7) 3-Phospho-D-glyceroyl phosphate <=> 3-Phospho-D-glycerate. ATP + 3-Phospho-D-glycerate <=> ADP + 3-Phospho-D-glyceroyl phosphate (R01512, EC 2.7.2.3). Catalysed by phosphoglycerate kinase: R5H13_15780.
(8) 3-Phospho-D-glycerate <=> 2-Phospho-D-glycerate. 2-Phospho-D-glycerate <=> 3-Phospho-D-glycerate (R01518, EC 5.4.2.12). Catalysed by 2,3-bisphosphoglycerate-independent phosphoglycerate mutase: gpmM (R5H13_15655).
(9) 2-Phospho-D-glycerate <=> Phosphoenolpyruvate. 2-Phospho-D-glycerate <=> Phosphoenolpyruvate + H2O (R00658, EC 4.2.1.11). Catalysed by enolase 1/2/3: eno (R5H13_06070).
(10) Phosphoenolpyruvate => Pyruvate. ATP + Pyruvate <=> ADP + Phosphoenolpyruvate (R00200, EC 2.7.1.40). Catalysed by pyruvate kinase: pyk (R5H13_08890).

[Citrate cycle (TCA cycle, Krebs cycle) (module M00009, complete in this genome)]
(1) Acetyl-CoA + Oxaloacetate <=> Citrate. Citrate + CoA <=> Acetyl-CoA + H2O + Oxaloacetate (R00351, EC 2.3.3.1, 2.3.3.5). Catalysed by citrate synthase: R5H13_08660; 2-methylcitrate synthase: prpC (R5H13_22790).
(2) Citrate => Isocitrate. Citrate <=> cis-Aconitate + H2O (R01325, EC 4.2.1.3). Catalysed by aconitate hydratase: acnA (R5H13_01500); aconitate hydratase 2 / 2-methylisocitrate dehydratase: acnB (R5H13_00815). Then: Isocitrate <=> cis-Aconitate + H2O (R01900, EC 4.2.1.3). Catalysed by aconitate hydratase: acnA; aconitate hydratase 2 / 2-methylisocitrate dehydratase: acnB. Alternatively: Citrate <=> Isocitrate (R01324, EC 4.2.1.3). Catalysed by aconitate hydratase: acnA; aconitate hydratase 2 / 2-methylisocitrate dehydratase: acnB.
(3) Isocitrate => 2-Oxoglutarate. Isocitrate + NADP+ <=> Oxalosuccinate + NADPH + H+ (R01899, EC 1.1.1.42). Catalysed by isocitrate dehydrogenase: R5H13_10330. Then: Oxalosuccinate <=> 2-Oxoglutarate + CO2 (R00268, EC 1.1.1.42). Catalysed by isocitrate dehydrogenase: R5H13_10330. Alternatively: Isocitrate + NADP+ <=> 2-Oxoglutarate + CO2 + NADPH + H+ (R00267, EC 1.1.1.42). Catalysed by isocitrate dehydrogenase: R5H13_10330. Alternatively: Isocitrate + NAD+ <=> 2-Oxoglutarate + CO2 + NADH + H+ (R00709, EC 1.1.1.41). Catalysed by isocitrate dehydrogenase (NAD+): R5H13_21240.
(4) 2-Oxoglutarate + Enzyme N6-(lipoyl)lysine => [Dihydrolipoyllysine-residue succinyltransferase] S-succinyldihydrolipoyllysine. 2-Oxoglutarate + Thiamin diphosphate <=> 3-Carboxy-1-hydroxypropyl-ThPP + CO2 (R00621, EC 1.2.4.2). Catalysed by 2-oxoglutarate dehydrogenase E1 component: sucA (R5H13_08685). Then: 3-Carboxy-1-hydroxypropyl-ThPP + Enzyme N6-(lipoyl)lysine <=> [Dihydrolipoyllysine-residue succinyltransferase] S-succinyldihydrolipoyllysine + Thiamin diphosphate (R03316, EC 1.2.4.2). Catalysed by 2-oxoglutarate dehydrogenase E1 component: sucA. Alternatively: 2-Oxoglutarate + Enzyme N6-(lipoyl)lysine <=> [Dihydrolipoyllysine-residue succinyltransferase] S-succinyldihydrolipoyllysine + CO2 (R01700, EC 1.2.4.2). Catalysed by 2-oxoglutarate dehydrogenase E1 component: sucA.
(5) [Dihydrolipoyllysine-residue succinyltransferase] S-succinyldihydrolipoyllysine => Succinyl-CoA + Enzyme N6-(dihydrolipoyl)lysine. Succinyl-CoA + Enzyme N6-(dihydrolipoyl)lysine <=> CoA + [Dihydrolipoyllysine-residue succinyltransferase] S-succinyldihydrolipoyllysine (R02570, EC 2.3.1.61). Catalysed by 2-oxoglutarate dehydrogenase E2 component (dihydrolipoamide succinyltransferase): odhB (R5H13_08690).
(6) Enzyme N6-(dihydrolipoyl)lysine => Enzyme N6-(lipoyl)lysine. Enzyme N6-(dihydrolipoyl)lysine + NAD+ <=> Enzyme N6-(lipoyl)lysine + NADH + H+ (R07618, EC 1.8.1.4). Catalysed by dihydrolipoyl dehydrogenase: lpdA (R5H13_03860), R5H13_21980.
(7) Succinyl-CoA <=> Succinate. ATP + Succinate + CoA <=> ADP + Orthophosphate + Succinyl-CoA (R00405, EC 6.2.1.5). Catalysed by succinyl-CoA synthetase alpha subunit: sucD (R5H13_08700); succinyl-CoA synthetase beta subunit: sucC (R5H13_08695).
(8) Succinate <=> Fumarate. Quinone + Succinate <=> Hydroquinone + Fumarate (R02164, EC 1.3.5.1). Catalysed by succinate dehydrogenase flavoprotein subunit: sdhA (R5H13_08675); succinate dehydrogenase iron-sulfur subunit: R5H13_08680; succinate dehydrogenase cytochrome b subunit: sdhC (R5H13_08665); succinate dehydrogenase membrane anchor subunit: sdhD (R5H13_08670).
(9) Fumarate <=> (S)-Malate. (S)-Malate <=> Fumarate + H2O (R01082, EC 4.2.1.2). Catalysed by fumarate hydratase, class I: R5H13_06750; fumarate hydratase, class II: R5H13_00190.
(10) (S)-Malate <=> Oxaloacetate. (S)-Malate + NAD+ <=> Oxaloacetate + NADH + H+ (R00342, EC 1.1.1.37). Catalysed by malate dehydrogenase: mdh (R5H13_14470).

[Methylcitrate cycle (module M00982, complete in this genome)]
(1) Oxaloacetate + Propanoyl-CoA <=> 2-Methylcitrate. 2-Methylcitrate + CoA <=> Propanoyl-CoA + Oxaloacetate + H2O (R00931, EC 2.3.3.5). Catalysed by 2-methylcitrate synthase: prpC.
(2) 2-Methylcitrate => 2-Methyl-trans-aconitate. 2-Methylcitrate <=> 2-Methyl-trans-aconitate + H2O (R11263, EC 4.2.1.117). Catalysed by 2-methylcitrate dehydratase (2-methyl-trans-aconitate forming): acnD (R5H13_22795).
(3) 2-Methyl-trans-aconitate <=> (Z)-But-2-ene-1,2,3-tricarboxylate (R11264, EC 5.3.3.-). Catalysed by 2-methylaconitate isomerase: prpF (R5H13_22800).
(4) (Z)-But-2-ene-1,2,3-tricarboxylate <=> (2S,3R)-3-Hydroxybutane-1,2,3-tricarboxylate. (2S,3R)-3-Hydroxybutane-1,2,3-tricarboxylate <=> (Z)-But-2-ene-1,2,3-tricarboxylate + H2O (R04425, EC 4.2.1.99). Catalysed by aconitate hydratase 2 / 2-methylisocitrate dehydratase: acnB; aconitate hydratase A / 2-methylisocitrate dehydratase: acnA.
(5) (2S,3R)-3-Hydroxybutane-1,2,3-tricarboxylate <=> Succinate. (2S,3R)-3-Hydroxybutane-1,2,3-tricarboxylate <=> Pyruvate + Succinate (R00409, EC 4.1.3.30). Catalysed by isocitrate/methylisocitrate lyase: R5H13_21510; methylisocitrate lyase: prpB (R5H13_22785).
(6) Succinate <=> Fumarate. Reaction R02164 (sdhA, R5H13_08680, sdhC, sdhD), as in step 8 of module M00009.
(7) Fumarate <=> (S)-Malate. Reaction R01082 (R5H13_06750, R5H13_00190), as in step 9 of module M00009.
(8) (S)-Malate <=> Oxaloacetate. Reaction R00342 (mdh), as in step 10 of module M00009.

[Glyoxylate cycle (module M00012, complete in this genome)]
(1) Acetyl-CoA + Oxaloacetate <=> Citrate. Reaction R00351 (R5H13_08660, prpC), as in step 1 of module M00009.
(2) Citrate => cis-Aconitate. Reaction R01325 (acnA, acnB), as in step 2 of module M00009.
(3) cis-Aconitate => Isocitrate. Reaction R01900 (acnA, acnB), as in step 2 of module M00009.
(4) Isocitrate => Glyoxylate. Isocitrate <=> Succinate + Glyoxylate (R00479, EC 4.1.3.1). Catalysed by isocitrate/methylisocitrate lyase: R5H13_21510.
(5) Acetyl-CoA + Glyoxylate <=> (S)-Malate. (S)-Malate + CoA <=> Acetyl-CoA + H2O + Glyoxylate (R00472, EC 2.3.3.9). Catalysed by malate synthase: R5H13_21515.
(6) (S)-Malate <=> Oxaloacetate. Reaction R00342 (mdh), as in step 10 of module M00009.

[Entner-Doudoroff pathway, glucose-6P => glyceraldehyde-3P + pyruvate (module M00008, complete in this genome)]
(1) beta-D-Glucose 6-phosphate => D-Glucono-1,5-lactone 6-phosphate. Reaction R02736 (zwf), as in step 1 of module M00004.
(2) D-Glucono-1,5-lactone 6-phosphate => 6-Phospho-D-gluconate. Reaction R02035 (pgl), as in step 2 of module M00004.
(3) 6-Phospho-D-gluconate => 2-Dehydro-3-deoxy-6-phospho-D-gluconate. 6-Phospho-D-gluconate <=> 2-Dehydro-3-deoxy-6-phospho-D-gluconate + H2O (R02036, EC 4.2.1.12). Catalysed by phosphogluconate dehydratase: edd (R5H13_07710).
(4) 2-Dehydro-3-deoxy-6-phospho-D-gluconate <=> D-Glyceraldehyde 3-phosphate + Pyruvate (R05605, EC 4.1.2.14). Catalysed by 2-dehydro-3-deoxyphosphogluconate aldolase / (4S)-4-hydroxy-2-oxoglutarate aldolase: R5H13_07715.

[Glycine cleavage system (module M00621, complete in this genome)]
(1) Glycine + Lipoylprotein <=> [Protein]-S8-aminomethyldihydrolipoyllysine + CO2 (R03425, EC 1.4.4.2). Catalysed by glycine cleavage system P protein (glycine dehydrogenase): gcvP (R5H13_04270).
(2) [Protein]-S8-aminomethyldihydrolipoyllysine + Tetrahydrofolate <=> Dihydrolipoylprotein + 5,10-Methylenetetrahydrofolate + Ammonia (R04125, EC 2.1.2.10). Catalysed by glycine cleavage system T protein (aminomethyltransferase): gcvT (R5H13_04260).
(3) Dihydrolipoylprotein => Lipoylprotein. Dihydrolipoylprotein + NAD+ <=> Lipoylprotein + NADH + H+ (R03815, EC 1.8.1.4). Catalysed by dihydrolipoyl dehydrogenase: lpdA, R5H13_21980.
(4) From the substrate of step 2: Glycine + Tetrahydrofolate => Ammonia + 5,10-Methylenetetrahydrofolate. Glycine + Tetrahydrofolate + NAD+ <=> 5,10-Methylenetetrahydrofolate + Ammonia + CO2 + NADH + H+ (R01221, EC 1.4.1.27). Catalysed by glycine cleavage system P protein (glycine dehydrogenase): gcvP; dihydrolipoyl dehydrogenase: lpdA, R5H13_21980; glycine cleavage system T protein (aminomethyltransferase): gcvT; glycine cleavage system H protein: gcvH (R5H13_04265).

[Serine biosynthesis, glycerate-3P => serine (module M00020, complete in this genome)]
(1) 3-Phospho-D-glycerate => 3-Phosphonooxypyruvate. 3-Phospho-D-glycerate + NAD+ <=> 3-Phosphonooxypyruvate + NADH + H+ (R01513, EC 1.1.1.95). Catalysed by D-3-phosphoglycerate dehydrogenase / 2-oxoglutarate reductase: serA (R5H13_14465).
(2) 3-Phosphonooxypyruvate => O-Phospho-L-serine. O-Phospho-L-serine + 2-Oxoglutarate <=> 3-Phosphonooxypyruvate + L-Glutamate (R04173, EC 2.6.1.52). Catalysed by phosphoserine aminotransferase: serC (R5H13_08975).
(3) O-Phospho-L-serine => L-Serine. O-Phospho-L-serine + H2O <=> L-Serine + Orthophosphate (R00582, EC 3.1.3.3). Catalysed by phosphoserine phosphatase: serB (R5H13_03750).

[Cysteine biosynthesis, serine => cysteine (module M00021, complete in this genome)]
(1) L-Serine => O-Acetyl-L-serine. L-Serine + Acetyl-CoA <=> O-Acetyl-L-serine + CoA (R00586, EC 2.3.1.30). Catalysed by serine O-acetyltransferase: cysE (R5H13_15255).
(2) O-Acetyl-L-serine + Hydrogen sulfide => L-Cysteine. O-Acetyl-L-serine + Hydrogen sulfide <=> L-Cysteine + Acetate (R00897, EC 2.5.1.47). Catalysed by cysteine synthase: cysK (R5H13_07485).

[Phosphate acetyltransferase-acetate kinase pathway, acetyl-CoA => acetate (module M00579, complete in this genome)]
(1) Acetyl-CoA <=> Acetyl phosphate. Acetyl-CoA + Orthophosphate <=> CoA + Acetyl phosphate (R00230, EC 2.3.1.8). Catalysed by phosphate acetyltransferase: pta (R5H13_11120).
(2) Acetyl phosphate <=> Acetate. ATP + Acetate <=> ADP + Acetyl phosphate (R00315, EC 2.7.2.1). Catalysed by acetate kinase: R5H13_11115.

[Reductive pentose phosphate cycle (Calvin cycle) (module M00165, partly present)]
(1) CO2 + D-Ribulose 1,5-bisphosphate => 3-Phospho-D-glycerate. Reaction R00024. No gene is listed for this step.
(2) 3-Phospho-D-glycerate <=> 3-Phospho-D-glyceroyl phosphate. Reaction R01512 (R5H13_15780), as in step 7 of module M00001.
(3) 3-Phospho-D-glyceroyl phosphate <=> D-Glyceraldehyde 3-phosphate. Reaction R01061 (gap, R5H13_07915), as in step 6 of module M00001.
(4) D-Glyceraldehyde 3-phosphate <=> Glycerone phosphate. Reaction R01015 (tpiA), as in step 5 of module M00001.
(5) D-Glyceraldehyde 3-phosphate + Glycerone phosphate <=> D-Fructose 1,6-bisphosphate. Reaction R01068 (fba), as in step 4 of module M00001.
(6) D-Fructose 1,6-bisphosphate => D-Fructose 6-phosphate. D-Fructose 1,6-bisphosphate + H2O <=> D-Fructose 6-phosphate + Orthophosphate (R00762, EC 3.1.3.11). Catalysed by fructose-1,6-bisphosphatase I: R5H13_16545.
(7) D-Fructose 6-phosphate + D-Glyceraldehyde 3-phosphate <=> D-Erythrose 4-phosphate + D-Xylulose 5-phosphate. Reaction R01067 (R5H13_13320, R5H13_13325, tkt), as in step 8 of module M00004.
(8) D-Erythrose 4-phosphate + Glycerone phosphate => Sedoheptulose 1,7-bisphosphate. Sedoheptulose 1,7-bisphosphate <=> Glycerone phosphate + D-Erythrose 4-phosphate (R01829, EC 4.1.2.13). Catalysed by fructose-bisphosphate aldolase, class II: fba.
(9) From the product of step 7: D-Erythrose 4-phosphate + D-Fructose 6-phosphate <=> Sedoheptulose 7-phosphate + D-Glyceraldehyde 3-phosphate. Reaction R08575 (tal), as in step 7 of module M00004.
(10) From the product of step 8: Sedoheptulose 1,7-bisphosphate => Sedoheptulose 7-phosphate. Reaction R01845. No gene is listed for this step.
(11) Sedoheptulose 7-phosphate + D-Glyceraldehyde 3-phosphate <=> D-Ribose 5-phosphate + D-Xylulose 5-phosphate. Reaction R01641 (R5H13_13320, R5H13_13325, tkt), as in step 6 of module M00004.
(12) D-Ribose 5-phosphate <=> D-Ribulose 5-phosphate. Reaction R01056 (rpiA), as in step 5 of module M00004.
(13) From the product of step 11: D-Xylulose 5-phosphate <=> D-Ribulose 5-phosphate. Reaction R01529 (rpe), as in step 4 of module M00004.
(14) D-Ribulose 5-phosphate => D-Ribulose 1,5-bisphosphate. ATP + D-Ribulose 5-phosphate <=> ADP + D-Ribulose 1,5-bisphosphate (R01523, EC 2.7.1.19). Catalysed by phosphoribulokinase: R5H13_02365.

[Formaldehyde assimilation, serine pathway (module M00346, partly present)]
(1) Glycine => L-Serine. 5,10-Methylenetetrahydrofolate + Glycine + H2O <=> Tetrahydrofolate + L-Serine (R00945, EC 2.1.2.1). Catalysed by glycine hydroxymethyltransferase: glyA (R5H13_14160).
(2) L-Serine => Hydroxypyruvate. Reaction R00588. No gene is listed for this step.
(3) Hydroxypyruvate => D-Glycerate. D-Glycerate + NAD+ <=> Hydroxypyruvate + NADH + H+ (R01388, EC 1.1.1.29). Catalysed by glycerate dehydrogenase: R5H13_14545.
(4) D-Glycerate => 2-Phospho-D-glycerate. Reaction R08572. No gene is listed for this step.
(5) 2-Phospho-D-glycerate <=> Phosphoenolpyruvate. Reaction R00658 (eno), as in step 9 of module M00001.
(6) Phosphoenolpyruvate => Oxaloacetate. Orthophosphate + Oxaloacetate <=> H2O + Phosphoenolpyruvate + CO2 (R00345, EC 4.1.1.31). Catalysed by phosphoenolpyruvate carboxylase: ppc (R5H13_20245).
(7) Oxaloacetate <=> (S)-Malate. Reaction R00342 (mdh), as in step 10 of module M00009.
(8) (S)-Malate => L-Malyl-CoA. Reaction R01256. No gene is listed for this step.
(9) L-Malyl-CoA <=> Glyoxylate. Reaction R00473. No gene is listed for this step.
(10) Glyoxylate => Glycine. Reaction R00588. No gene is listed for this step.

[Further reactions]
* Acetyl-CoA => Malonyl-CoA. ATP + Acetyl-CoA + HCO3- <=> ADP + Orthophosphate + Malonyl-CoA (R00742, EC 6.4.1.2). Catalysed by acetyl-CoA carboxylase, biotin carboxylase subunit: accC (R5H13_02245); acetyl-CoA carboxylase carboxyl transferase subunit alpha: accA (R5H13_12055); acetyl-CoA carboxylase carboxyl transferase subunit beta: accD (R5H13_06015); acetyl-CoA carboxylase biotin carboxyl carrier protein: accB (R5H13_02250).
* 3-Hydroxypropionyl-CoA => Propenoyl-CoA. 3-Hydroxypropionyl-CoA <=> Propenoyl-CoA + H2O (R03045, EC 4.2.1.17). Catalysed by 3-hydroxyacyl-CoA dehydrogenase / enoyl-CoA hydratase / 3-hydroxybutyryl-CoA epimerase: fadJ (R5H13_19740); 3-hydroxyacyl-CoA dehydrogenase / enoyl-CoA hydratase / 3-hydroxybutyryl-CoA epimerase / enoyl-CoA isomerase: fadB (R5H13_00050).
* Crotonoyl-CoA <=> (S)-3-Hydroxybutanoyl-CoA. (S)-3-Hydroxybutanoyl-CoA <=> Crotonoyl-CoA + H2O (R03026, EC 4.2.1.17). Catalysed by 3-hydroxyacyl-CoA dehydrogenase / enoyl-CoA hydratase / 3-hydroxybutyryl-CoA epimerase: fadJ; 3-hydroxyacyl-CoA dehydrogenase / enoyl-CoA hydratase / 3-hydroxybutyryl-CoA epimerase / enoyl-CoA isomerase: fadB.
* (S)-3-Hydroxybutanoyl-CoA <=> Acetoacetyl-CoA. (S)-3-Hydroxybutanoyl-CoA + NAD+ <=> Acetoacetyl-CoA + NADH + H+ (R01975, EC 1.1.1.35). Catalysed by 3-hydroxyacyl-CoA dehydrogenase / enoyl-CoA hydratase / 3-hydroxybutyryl-CoA epimerase: fadJ; 3-hydroxyacyl-CoA dehydrogenase / enoyl-CoA hydratase / 3-hydroxybutyryl-CoA epimerase / enoyl-CoA isomerase: fadB.
* Acetoacetyl-CoA <=> Acetyl-CoA. 2 Acetyl-CoA <=> CoA + Acetoacetyl-CoA (R00238, EC 2.3.1.9). Catalysed by acetyl-CoA C-acetyltransferase: R5H13_10460.
* Pyruvate => Phosphoenolpyruvate. ATP + Pyruvate + H2O <=> AMP + Phosphoenolpyruvate + Orthophosphate (R00199, EC 2.7.9.2). Catalysed by pyruvate, water dikinase: ppsA (R5H13_21440).
* Acetoacetyl-CoA <=> (R)-3-Hydroxybutanoyl-CoA. (R)-3-Hydroxybutanoyl-CoA + NADP+ <=> Acetoacetyl-CoA + NADPH + H+ (R01977, EC 1.1.1.36). Catalysed by acetoacetyl-CoA reductase: R5H13_13360.
* Hydrogen peroxide => Oxygen. 2 Hydrogen peroxide <=> Oxygen + 2 H2O (R00009, EC 1.11.1.6). Catalysed by catalase: R5H13_04620, R5H13_08785.
* D-Glycerate => 3-Phospho-D-glycerate. ATP + D-Glycerate <=> ADP + 3-Phospho-D-glycerate (R01514, EC 2.7.1.31). Catalysed by D-glycerate 3-kinase: R5H13_19685.
* (S)-Malate <=> Pyruvate. (S)-Malate + NAD+ <=> Pyruvate + CO2 + NADH + H+ (R00214, EC 1.1.1.38). Catalysed by malate dehydrogenase (oxaloacetate-decarboxylating): R5H13_09425.
* Acetate => Acetyl-CoA. ATP + Acetate + CoA <=> AMP + Diphosphate + Acetyl-CoA (R00235, EC 6.2.1.1). Catalysed by acetyl-CoA synthetase: acs (R5H13_03325).
* 10-Formyltetrahydrofolate => 5,10-Methenyltetrahydrofolate. 5,10-Methenyltetrahydrofolate + H2O <=> 10-Formyltetrahydrofolate + H+ (R01655, EC 3.5.4.9). Catalysed by methylenetetrahydrofolate dehydrogenase (NADP+) / methenyltetrahydrofolate cyclohydrolase: folD (R5H13_12445).
* 5,10-Methenyltetrahydrofolate => 5,10-Methylenetetrahydrofolate. 5,10-Methylenetetrahydrofolate + NADP+ <=> 5,10-Methenyltetrahydrofolate + NADPH (R01220, EC 1.5.1.5). Catalysed by methylenetetrahydrofolate dehydrogenase (NADP+) / methenyltetrahydrofolate cyclohydrolase: folD.
* Propanoyl-CoA => Propenoyl-CoA. Propanoyl-CoA + Oxygen <=> Propenoyl-CoA + Hydrogen peroxide (R12356, EC 1.3.3.6). Catalysed by acyl-CoA oxidase: R5H13_07815.
* 3-Oxopropanoate => Acetyl-CoA. 3-Oxopropanoate + CoA + NAD+ <=> Acetyl-CoA + CO2 + NADH + H+ (R00705, EC 1.2.1.18, 1.2.1.27). Catalysed by malonate-semialdehyde dehydrogenase (acetylating) / methylmalonate-semialdehyde dehydrogenase: R5H13_10455.
* 3-Oxopropanoate => Acetyl-CoA. 3-Oxopropanoate + CoA + NADP+ <=> Acetyl-CoA + CO2 + NADPH + H+ (R00706, EC 1.2.1.18). Catalysed by malonate-semialdehyde dehydrogenase (acetylating) / methylmalonate-semialdehyde dehydrogenase: R5H13_10455.
* 2-Dehydro-3-deoxy-D-gluconate => 2-Dehydro-3-deoxy-6-phospho-D-gluconate. ATP + 2-Dehydro-3-deoxy-D-gluconate <=> ADP + 2-Dehydro-3-deoxy-6-phospho-D-gluconate (R01541, EC 2.7.1.45). Catalysed by 2-dehydro-3-deoxygluconokinase: R5H13_22255.
* Oxaloacetate => Phosphoenolpyruvate. ATP + Oxaloacetate <=> ADP + Phosphoenolpyruvate + CO2 (R00341, EC 4.1.1.49). Catalysed by phosphoenolpyruvate carboxykinase (ATP): R5H13_17585.
* (S)-Malate <=> Pyruvate + CO2. (S)-Malate + NADP+ <=> Pyruvate + CO2 + NADPH + H+ (R00216, EC 1.1.1.40). Catalysed by malate dehydrogenase (oxaloacetate-decarboxylating)(NADP+): R5H13_01755.
* D-Ribose 5-phosphate <=> 5-Phospho-alpha-D-ribose 1-diphosphate. ATP + D-Ribose 5-phosphate <=> AMP + 5-Phospho-alpha-D-ribose 1-diphosphate (R01049, EC 2.7.6.1). Catalysed by ribose-phosphate pyrophosphokinase: R5H13_04100, prs (R5H13_18490).
* Pyruvate => Acetyl-CoA. Pyruvate + CoA + NAD+ <=> Acetyl-CoA + CO2 + NADH + H+ (R00209, EC 1.2.1.104). Catalysed by pyruvate dehydrogenase E1 component: aceE (R5H13_03850); dihydrolipoyl dehydrogenase: lpdA, R5H13_21980; pyruvate dehydrogenase E2 component (dihydrolipoyllysine-residue acetyltransferase): aceF (R5H13_03855).
* Crotonoyl-CoA => Butanoyl-CoA. Butanoyl-CoA + NAD+ <=> Crotonoyl-CoA + NADH + H+ (R01171, EC 1.3.1.44). Catalysed by enoyl-[acyl-carrier protein] reductase / trans-2-enoyl-CoA reductase (NAD+): R5H13_14355.
* Butanoyl-CoA => Crotonoyl-CoA. Butanoyl-CoA + FAD <=> FADH2 + Crotonoyl-CoA (R01175, EC 1.3.3.6). Catalysed by acyl-CoA oxidase: R5H13_07815.
* 2-Oxoglutarate => Succinyl-CoA. 2-Oxoglutarate + CoA + NAD+ <=> Succinyl-CoA + CO2 + NADH + H+ (R08549, EC 1.2.1.105). Catalysed by 2-oxoglutarate dehydrogenase E1 component: sucA; dihydrolipoyl dehydrogenase: lpdA, R5H13_21980; 2-oxoglutarate dehydrogenase E2 component (dihydrolipoamide succinyltransferase): odhB.
* alpha-D-Glucose 6-phosphate <=> beta-D-Fructose 6-phosphate (R02740, EC 5.3.1.9). Catalysed by glucose-6-phosphate isomerase: pgi.
* L-Serine => Ammonia + Pyruvate. L-Serine <=> Pyruvate + Ammonia (R00220, EC 4.3.1.17, 4.3.1.19). Catalysed by L-serine dehydratase: R5H13_06735; threonine dehydratase: ilvA (R5H13_01315).
* Formaldehyde => Formate. S-Formylglutathione + H2O <=> Formate + Glutathione (R00527, EC 3.1.2.12). Catalysed by S-formylglutathione hydrolase: fghA (R5H13_10885).
* Formaldehyde => Formate. S-(Hydroxymethyl)glutathione + NAD+ <=> S-Formylglutathione + NADH + H+ (R06983, EC 1.1.1.284). Catalysed by S-(hydroxymethyl)glutathione dehydrogenase / alcohol dehydrogenase: R5H13_10880.
* D-Glucono-1,5-lactone => D-Gluconic acid. D-Glucono-1,5-lactone + H2O <=> D-Gluconic acid (R01519, EC 3.1.1.17). Catalysed by gluconolactonase: R5H13_22265.

[Modules complete in this genome]
* Serine biosynthesis, glycerate-3P => serine (M00020)
* Cysteine biosynthesis, serine => cysteine (M00021)
* Citrate cycle, first carbon oxidation, oxaloacetate => 2-oxoglutarate (M00010)
* Citrate cycle, second carbon oxidation, 2-oxoglutarate => oxaloacetate (M00011)
* Glyoxylate cycle (M00012)
* Glycolysis, core module involving three-carbon compounds (M00002)
* Pentose phosphate pathway (Pentose phosphate cycle) (M00004)
* PRPP biosynthesis, ribose-5P => PRPP (M00005)
* Pentose phosphate pathway, oxidative phase, glucose-6P => ribulose-5P (M00006)
* Glycolysis (Embden-Meyerhof pathway), glucose => pyruvate (M00001)
* Pentose phosphate pathway, non-oxidative phase, fructose-6P => ribose-5P (M00007)
* Entner-Doudoroff pathway, glucose-6P => glyceraldehyde-3P + pyruvate (M00008)
* Citrate cycle (TCA cycle, Krebs cycle) (M00009)
* Glycine cleavage system (M00621)
* Phosphate acetyltransferase-acetate kinase pathway, acetyl-CoA => acetate (M00579)
* CAM (Crassulacean acid metabolism), dark (M00168)
* Pyruvate oxidation, pyruvate => acetyl-CoA (M00307)
* Methylcitrate cycle (M00982)
